Cardiolipin Biosynthesis CL(20:4(5Z,8Z,11Z,14Z)/18:4(6Z,9Z,12Z,15Z)/16:0/22:5(7Z,10Z,13Z,16Z,19Z)) (SMP0244286)

Organism: Homo sapiens
Category: Metabolite Pathway / Metabolic

Description:
Cardiolipin (CL) is an important component of the inner mitochondrial membrane where it constitutes about 20% of the total lipid composition. It is essential for the optimal function of numerous enzymes that are involved in mitochondrial energy metabolism (Wikipedia). Cardiolipin biosynthesis occurs mainly in the mitochondria, but there also exists an alternative synthesis route for CDP-diacylglycerol that takes place in the endoplasmic reticulum. This second route may supplement this pathway. All membrane-localized enzymes are coloured dark green in the image. First, dihydroxyacetone phosphate (or glycerone phosphate) from glycolysis is used by the cytosolic enzyme glycerol-3-phosphate dehydrogenase [NAD(+)] to synthesize sn-glycerol 3-phosphate. Second, the mitochondrial outer membrane enzyme glycerol-3-phosphate acyltransferase esterifies an acyl-group to the sn-1 position of sn-glycerol 3-phosphate to form 1-acyl-sn-glycerol 3-phosphate (lysophosphatidic acid or LPA). Third, the enzyme 1-acyl-sn-glycerol-3-phosphate acyltransferase converts LPA into phosphatidic acid (PA or 1,2-diacyl-sn-glycerol 3-phosphate) by esterifying an acyl-group to the sn-2 position of the glycerol backbone. PA is then transferred to the inner mitochondrial membrane to continue cardiolipin synthesis. Fourth, magnesium-dependent phosphatidate cytidylyltransferase catalyzes the conversion of PA into CDP-diacylglycerol. Fifth, CDP-diacylglycerol--glycerol-3-phosphate 3-phosphatidyltransferase synthesizes phosphatidylglycerophosphate (PGP). Sixth, phosphatidylglycerophosphatase and protein-tyrosine phosphatase dephosphorylates PGP to form phosphatidylglycerol (PG). Last, cardiolipin synthase catalyzes the synthesis of cardiolipin by transferring a phosphatidyl group from a second CDP-diacylglycerol to PG. It requires a divalent metal cation cofactor.

Proteins:
Glycerol-3-phosphate dehydrogenase [NAD(+)], cytoplasmic (GPD1, P21695); 1-Acyl-sn-glycerol-3-phosphate acyltransferase epsilon (AGPAT5, Q9NUQ2); Phosphatidate cytidylyltransferase 2 (CDS2, O95674); CDP-diacylglycerol--glycerol-3-phosphate 3-phosphatidyltransferase, mitochondrial (PGS1, Q32NB8); Phosphatidylglycerophosphatase and protein-tyrosine phosphatase 1 (PTPMT1, Q8WUK0); Cardiolipin synthase (CRLS1, Q9UJA2); Glycerol-3-phosphate acyltransferase

Genes in the diagram:
GPAM

Metabolites:
Arachidonyl-CoA; CDP-DG(16:0/22:5(7Z,10Z,13Z,16Z,19Z)); Coenzyme A; Cytidine monophosphate; Cytidine triphosphate; Dihydroxyacetone phosphate; Glycerol 3-phosphate; Hydrogen Ion; LysoPA(20:4(5Z,8Z,11Z,14Z)/0:0); NAD; NADH; PA(20:4(5Z,8Z,11Z,14Z)/18:4(6Z,9Z,12Z,15Z)); PG(16:0/16:0); Phosphate; Pyrophosphate; Stearidonoyl-CoA; Water

Reactions among these elements:
1. Dihydroxyacetone phosphate + NADH => Glycerol 3-phosphate + NAD; catalyst: Glycerol-3-phosphate dehydrogenase [NAD(+)], cytoplasmic (GPD1)
2. Arachidonyl-CoA + Glycerol 3-phosphate => Coenzyme A + LysoPA(20:4(5Z,8Z,11Z,14Z)/0:0); catalyst: Glycerol-3-phosphate acyltransferase (GPAM)

References:
PMID 16678169, PMID 21173190, PMID 22409430, PMID 16460752, PMID 24549054, PMID 7772607, PMID 14702039, PMID 17974005